One subsystem of KBase model GCF_000091565.1, a genome-scale metabolic model of Erwinia amylovora CFBP1430: 21 reactions and 16 genes.
The model file names no subsystems; reactions are grouped by the subsystem or pathway that their identifiers have in BiGG, VMH, KEGG or MetaCyc, so a group may be only a fragment of its pathway.

1. biotin-carboxyl-carrier-protein:carbon-dioxide ligase (ADP-forming), EC 6.3.4.14
   ATP + H2CO3 + Holo-[carboxylase] ⇌ ADP + Phosphate + H+ + Carboxybiotin-carboxyl-carrier protein  (cytosol)
   Genes: EAMY_RS18705 and EAMY_RS18700 and EAMY_RS18445
   KEGG R04385

2. [Acyl-carrier-protein] acetyltransferase
   CoA + H+ + hexadecanoyl-acp ⇌ Palmitoyl-CoA + ACP  (cytosol)
   Genes: EAMY_RS24275 and EAMY_RS19520 and EAMY_RS19525 and EAMY_RS19540 and EAMY_RS19545

3. Malonyl-CoA:[acyl-carrier-protein] S-malonyltransferase, EC 2.3.1.39, 2.3.1.85, 2.3.1.86
   H+ + Malonyl-CoA + ACP ⇌ CoA + Malonyl-acyl-carrierprotein-  (cytosol)
   Genes: EAMY_RS24275 and EAMY_RS19520 and EAMY_RS19525 and EAMY_RS19545 and EAMY_RS19540
   KEGG R01626

4. butyryl-[acyl-carrier protein]:malonyl-[acyl-carrier-protein] C-acyltransferase (decarboxylating), EC 2.3.1.179, 2.3.1.180, 2.3.1.41
   Butyryl-ACP + Malonyl-acyl-carrierprotein- → CO2 + 3-Oxohexanoyl-[acp] + ACP  (cytosol)
   Genes: (EAMY_RS24270 and EAMY_RS24290) or EAMY_RS28515
   KEGG R04952

5. (3R)-3-Hydroxyhexanoyl-[acyl-carrier-protein]:NADP+ oxidoreductase, EC 1.1.1.100, 2.3.1.85, 2.3.1.86
   NADP + D-3-Hydroxyhexanoyl-[acp] ⇌ NADPH + 3-Oxohexanoyl-[acp]  (cytosol)
   Genes: EAMY_RS30450 and EAMY_RS24280 and EAMY_RS25930
   KEGG R04953

6. acetyl-CoA:[acyl-carrier-protein] S-acetyltransferase, EC 2.3.1.179, 2.3.1.180, 2.3.1.38
   Acetyl-CoA + ACP ⇌ CoA + Acetyl-ACP  (cytosol)
   Genes: EAMY_RS24270 and EAMY_RS24290
   KEGG R01624

7. Acyl-[acyl-carrier-protein]:malonyl-[acyl-carrier-protein] C-acyltransferase (decarboxylating), EC 2.3.1.179, 2.3.1.180, 2.3.1.41
   Malonyl-acyl-carrierprotein- + Acetyl-ACP → CO2 + Acetoacetyl-ACP + ACP  (cytosol)
   Genes: (EAMY_RS24270 and EAMY_RS24290) or EAMY_RS28515
   KEGG R04355

8. (3R)-3-Hydroxybutanoyl-[acyl-carrier protein]:NADP+ oxidoreductase, EC 1.1.1.100, 2.3.1.85, 2.3.1.86
   NADP + (R)-3-Hydroxybutanoyl-[acyl-carrier protein] ⇌ NADPH + Acetoacetyl-ACP  (cytosol)
   Genes: EAMY_RS30450 and EAMY_RS24280 and EAMY_RS25930
   KEGG R04533

9. fatty-acyl-ACP synthase (n-C14:0ACP), mitochondrial
   H2O + 2 NADP + CO2 + Myristoyl-ACP + ACP → 2 NADPH + 2 H+ + Dodecanoyl-ACP + Malonyl-acyl-carrierprotein-  (cytosol)

10. dodecanoyl-[acyl-carrier-protein]:malonyl-[acyl-carrier-protein] C-acyltransferase (decarboxylating), EC 2.3.1.179, 2.3.1.180, 2.3.1.41
   Dodecanoyl-ACP + Malonyl-acyl-carrierprotein- → CO2 + 3-oxotetradecanoyl-acp + ACP  (cytosol)
   Genes: (EAMY_RS24270 and EAMY_RS24290) or EAMY_RS28515
   KEGG R04726

11. (3R)-3-Hydroxytetradecanoyl-[acyl-carrier-protein]:NADP+ oxidoreductase, EC 1.1.1.100, 2.3.1.85, 2.3.1.86
   NADP + HMA ⇌ NADPH + 3-oxotetradecanoyl-acp  (cytosol)
   Genes: EAMY_RS30450 and EAMY_RS24280 and EAMY_RS25930
   KEGG R04566

12. hexanoyl-[acyl-carrier protein]:malonyl-[acyl-carrier-protein] C-acyltransferase (decarboxylating), EC 2.3.1.179, 2.3.1.180, 2.3.1.41
   H+ + Hexanoyl-ACP + Malonyl-acyl-carrierprotein- → CO2 + 3-oxooctanoyl-acp + ACP  (cytosol)
   Genes: (EAMY_RS24270 and EAMY_RS24290) or EAMY_RS28515
   KEGG R04957

13. (3R)-3-Hydroxyoctanoyl-[acyl-carrier-protein]:NADP+ oxidoreductase, EC 1.1.1.100, 2.3.1.85, 2.3.1.86
   NADP + (R)-3-Hydroxyoctanoyl-[acyl-carrier protein] ⇌ NADPH + H+ + 3-oxooctanoyl-acp  (cytosol)
   Genes: EAMY_RS30450 and EAMY_RS24280 and EAMY_RS25930
   KEGG R04536

14. Decanoyl-[acyl-carrier protein]:malonyl-[acyl-carrier-protein] C-acyltransferase (decarboxylating), EC 2.3.1.179, 2.3.1.180, 2.3.1.41
   Decanoyl-ACP + Malonyl-acyl-carrierprotein- → CO2 + 3-oxododecanoyl-acp + ACP  (cytosol)
   Genes: (EAMY_RS24270 and EAMY_RS24290) or EAMY_RS28515
   KEGG R04963

15. (3R)-3-Hydroxydodecanoyl-[acyl-carrier-protein]:NADP+ oxidoreductase, EC 1.1.1.100, 2.3.1.85, 2.3.1.86
   NADP + D-3-Hydroxydodecanoyl-[acp] ⇌ NADPH + 3-oxododecanoyl-acp  (cytosol)
   Genes: EAMY_RS30450 and EAMY_RS24280 and EAMY_RS25930
   KEGG R04964

16. Tetradecanoyl-[acyl-carrier protein]:malonyl-[acyl-carrier-protein] C-acyltransferase (decarboxylating), EC 2.3.1.179, 2.3.1.180, 2.3.1.41
   Myristoyl-ACP + Malonyl-acyl-carrierprotein- → CO2 + 3-oxohexadecanoyl-acp + ACP  (cytosol)
   Genes: (EAMY_RS24270 and EAMY_RS24290) or EAMY_RS28515
   KEGG R04968

17. (3R)-3-Hydroxypalmitoyl-[acyl-carrier-protein]:NADP+ oxidoreductase, EC 1.1.1.100, 2.3.1.85, 2.3.1.86
   NADP + R-3-hydroxypalmitoyl-acyl-carrierprotein- ⇌ NADPH + 3-oxohexadecanoyl-acp  (cytosol)
   Genes: EAMY_RS30450 and EAMY_RS24280 and EAMY_RS25930
   KEGG R04543

18. Octanoyl-[acyl-carrier protein]:malonyl-[acyl-carrier-protein] C-acyltransferase (decarboxylating), EC 2.3.1.179, 2.3.1.180, 2.3.1.41
   Octanoyl-ACP + Malonyl-acyl-carrierprotein- → CO2 + 3-oxodecanoyl-acp + ACP  (cytosol)
   Genes: (EAMY_RS24270 and EAMY_RS24290) or EAMY_RS28515
   KEGG R04960

19. (3R)-3-Hydroxydecanoyl-[acyl-carrier-protein]:NADP+ oxidoreductase, EC 1.1.1.100, 2.3.1.85, 2.3.1.86
   NADP + (R)-3-Hydroxydecanoyl-[acyl-carrier protein] ⇌ NADPH + H+ + 3-oxodecanoyl-acp  (cytosol)
   Genes: EAMY_RS30450 and EAMY_RS24280 and EAMY_RS25930
   KEGG R04534

20. fatty-acid--CoA ligase (hexadecenoate), peroxisomal
   ATP + CoA + hexadecenoate → PPi + AMP + Hexadecenoyl-CoA  (cytosol)
   Genes: EAMY_RS26615 and EAMY_RS30420

21. Palmitate:CoA ligase (AMP-forming), EC 6.2.1.3
   ATP + CoA + Palmitate → PPi + AMP + H+ + Palmitoyl-CoA  (cytosol)
   Genes: EAMY_RS26615 and EAMY_RS30420
   KEGG R01280

Subsystem: Fatty acid biosynthesis